AGORA2 Cutibacterium acnes HL043PA2: Glycerophospholipid metabolism (part 2 of 2)
Organism: Cutibacterium acnes HL043PA2
154 reactions and 67 genes.

88. 1-octadec-7-enoyl-sn-glycerol 3-phosphate O-acyltransferase (n-C18:1) (AGPAT181), EC 2.3.1.51
   1-octadec-11-enoyl-sn-glycerol 3-phosphate + cis-octadec-11-enoyl-[acyl-carrier protein] (n-C18:1) → acyl carrier protein + 1,2-dioctadec-11-enoyl-sn-glycerol 3-phosphate  (cytosol)
   Genes: WP_002515343.1 or WP_002520380.1 or HMPREF9571_RS00740 or HMPREF9571_RS08110 or WP_002516511.1 or WP_002516470.1 or HMPREF9571_RS03020

89. CDP-diacylglycerol synthetase (n-C18:1) (DASYN181), EC 2.7.7.41
   CTP + H+ + 1,2-dioctadec-11-enoyl-sn-glycerol 3-phosphate → CDP-1,2-dioctadec-11-enoylglycerol + Diphosphate  (cytosol)
   Genes: HMPREF9571_RS01450 or WP_002516978.1

90. N-Acyl-L-amino-acid amidohydrolase (ALAAH)
   N-Acyl-L-amino acid + H2O ⇌ R total + H+ + L-2-Amino acid  (cytosol)
   Genes: WP_002520340.1

91. 1,2-Diacyl-3-beta-D-galactosyl-sn-glycerol acylhydrolase (DABGGAH)
   D-Galactosyldiacylglycerol + 2 H2O ⇌ Galactosylglycerol + 2 R total + 2 H+  (cytosol)
   Genes: WP_002517648.1 or WP_002519692.1 or WP_002519630.1

92. 6-carboxyhexanoate-CoA ligase (CHCOAL), EC 6.2.1.14
   ATP + CoA + Pimelate → AMP + Pimeloyl-CoA + Diphosphate  (cytosol)

93. diacylglycerol kinase (n-C12:0) (DAGK120), EC 2.7.1.107
   1,2-Diacyl-sn-glycerol (didodecanoyl, n-C12:0) + ATP → ADP + H+ + 1,2-didodecanoyl-sn-glycerol 3-phosphate  (cytosol)
   Genes: WP_002515033.1 or WP_002516137.1

94. diacylglycerol kinase (n-C14:0) (DAGK140), EC 2.7.1.107
   1,2-Diacyl-sn-glycerol (ditetradecanoyl, n-C14:0) + ATP → ADP + H+ + 1,2-ditetradecanoyl-sn-glycerol 3-phosphate  (cytosol)
   Genes: WP_002516137.1 or WP_002515033.1

95. diacylglycerol kinase (n-C14:1) (DAGK141), EC 2.7.1.107
   1,2-Diacyl-sn-glycerol (ditetradec-7-enoyl, n-C14:1) + ATP → ADP + H+ + 1,2-ditetradec-7-enoyl-sn-glycerol 3-phosphate  (cytosol)
   Genes: WP_002515033.1 or WP_002516137.1

96. diacylglycerol kinase (n-C16:0) (DAGK160), EC 2.7.1.107
   1,2-Diacyl-sn-glycerol (dihexadecanoyl, n-C16:0) + ATP → ADP + H+ + 1,2-dihexadecanoyl-sn-glycerol 3-phosphate  (cytosol)
   Genes: WP_002515033.1 or WP_002516137.1

97. diacylglycerol kinase (n-C16:1) (DAGK161), EC 2.7.1.107
   1,2-Diacyl-sn-glycerol (dihexadec-9-enoyl, n-C16:1) + ATP → ADP + H+ + 1,2-dihexadec-9-enoyl-sn-glycerol 3-phosphate  (cytosol)
   Genes: WP_002515033.1 or WP_002516137.1

98. diacylglycerol kinase (n-C18:1) (DAGK181), EC 2.7.1.107
   1,2-Diacyl-sn-glycerol (dioctadec-11-enoyl, n-C18:1) + ATP → ADP + H+ + 1,2-dioctadec-11-enoyl-sn-glycerol 3-phosphate  (cytosol)
   Genes: WP_002516137.1 or WP_002515033.1

99. Ethanolamine-Phosphate Cytidylyltransferase (EPCTX), EC 2.7.7.14
   (2-Aminoethyl)phosphonate + CTP + H+ → CMP-2-aminoethylphosphonate + Diphosphate  (cytosol)
   Genes: HMPREF9571_RS03540

100. Glycerophosphodiester Phosphodiesterase (Glycerophosphocholine) (GPDDA1), EC 3.1.4.2, 3.1.4.46
   sn-Glycero-3-phosphocholine + H2O → Choline + Glycerol 3-phosphate + H+  (cytosol)
   Genes: HMPREF9571_RS05385 or WP_002517875.1 or WP_002520352.1 or HMPREF9571_RS09000 or WP_002516074.1

101. Choline dehydrogenase (NADP) (CHOLDH)
   Choline + NADP+ ⇌ betaine aldehyde + H+ + NADPH  (cytosol)
   Genes: WP_002520445.1 or HMPREF9571_RS06180 or HMPREF9571_RS09225 or HMPREF9571_RS07710 or HMPREF9571_RS04645 or WP_002520084.1

102. Phosphatidylcholine:Sterol O-Acyltransferase (HMR_0634), EC 2.3.1.43
   cholesterol + Phosphatidylcholine → lysophosphatidylcholine + cholesterol ester  (cytosol)
   Genes: WP_002520594.1 or HMPREF9571_RS09120

103. Lysolecithin 2,3-acylmutase (LPCHOL23AM)
   2-Acyl-Sn-Glycero-3-Phosphocholine ⇌ lysophosphatidylcholine  (cytosol)
   Genes: HMPREF9571_RS08835 or WP_002524388.1

104. anteisopentadecanoyl-Diacylglycerol kinase (IAPDGK), EC 2.7.1.107
   1,2-Dianteisopentadecanoyl-sn-glycerol + ATP → ADP + H+ + 1,2-dianteisopentadecanoyl-sn-glycerol 3-phosphate (12-methyl-tetradecanoyl, anteiso-C15)  (cytosol)
   Genes: WP_002515033.1 or WP_002516137.1

105. isohexadecanoyl-Diacylglycerol kinase (IHXDGK), EC 2.7.1.107
   1,2-Diisohexadecanoyl-sn-glycerol + ATP → ADP + H+ + 1,2-diisohexadecanoyl-sn-glycerol 3-phosphate (14-methyl-pentadecanoyl, iso-C16)  (cytosol)
   Genes: WP_002515033.1 or WP_002516137.1

106. isopentadecanoyl-Diacylglycerol kinase (IPDGK), EC 2.7.1.107
   1,2-Diisopentadecanoyl-sn-glycerol + ATP → ADP + H+ + 1,2-diisopentadecanoyl-sn-glycerol 3-phosphate (13-methyl-tetradecanoyl, iso-C15)  (cytosol)
   Genes: WP_002515033.1 or WP_002516137.1

107. isotetradecanoyl-Diacylglycerol kinase (ITDGK), EC 2.7.1.107
   1,2-Diisotetradecanoyl-sn-glycerol + ATP → ADP + H+ + 1,2-diisotetradecanoyl-sn-glycerol 3-phosphate (12-methyl-tridecanoyl, iso-C14)  (cytosol)
   Genes: WP_002516137.1 or WP_002515033.1

108. Lysophospholipase L1 (2-acylglycerophosphotidate, n-C12:0) (LPLIPAL1A120), EC 3.1.1.5
   1-acyl-sn-glycerol 3-phosphate(2-) + H2O → laurate + Glycerol 3-phosphate + H+  (cytosol)
   Genes: (HMPREF9571_RS02390 or HMPREF9571_RS02395 or WP_002515422.1 or WP_002520207.1 or HMPREF9571_RS00350 or WP_074022619.1) or (HMPREF9571_RS01945 or HMPREF9571_RS01935 or HMPREF9571_RS11080 or HMPREF9571_RS01940 or HMPREF9571_RS11075)

109. Lysophospholipase L1 (2-acylglycerophosphotidate, n-C14:0) (LPLIPAL1A140), EC 3.1.1.5
   1-tetradecanoyl-sn-glycerol 3-phosphate + H2O → Glycerol 3-phosphate + H+ + tetradecanoate (n-C14:0)  (cytosol)
   Genes: (HMPREF9571_RS02395 or HMPREF9571_RS02390 or WP_002520207.1 or WP_074022619.1 or HMPREF9571_RS00350 or WP_002515422.1) or (HMPREF9571_RS01945 or HMPREF9571_RS11075 or HMPREF9571_RS11080 or HMPREF9571_RS01940 or HMPREF9571_RS01935)

110. Lysophospholipase L1 (2-acylglycerophosphotidate, n-C14:1) (LPLIPAL1A141), EC 3.1.1.5
   1-tetradec-7-enoyl-sn-glycerol 3-phosphate + H2O → Glycerol 3-phosphate + H+ + tetradecenoate (n-C14:1)  (cytosol)
   Genes: (WP_002520207.1 or HMPREF9571_RS00350 or WP_074022619.1 or WP_002515422.1 or HMPREF9571_RS02395 or HMPREF9571_RS02390) or (HMPREF9571_RS11075 or HMPREF9571_RS11080 or HMPREF9571_RS01940 or HMPREF9571_RS01935 or HMPREF9571_RS01945)

111. Lysophospholipase L1 (2-acylglycerophosphotidate, n-C16:0) (LPLIPAL1A160), EC 3.1.1.5
   1-hexadecanoyl-sn-glycerol 3-phosphate + H2O → Glycerol 3-phosphate + H+ + Hexadecanoate (n-C16:0)  (cytosol)
   Genes: (HMPREF9571_RS02390 or HMPREF9571_RS02395 or WP_002515422.1 or WP_002520207.1 or WP_074022619.1 or HMPREF9571_RS00350) or (HMPREF9571_RS11075 or HMPREF9571_RS01940 or HMPREF9571_RS11080 or HMPREF9571_RS01935 or HMPREF9571_RS01945)

112. Lysophospholipase L1 (2-acylglycerophosphotidate, n-C16:1) (LPLIPAL1A161), EC 3.1.1.5
   1-hexadec-9-enoyl-sn-glycerol 3-phosphate + H2O → Glycerol 3-phosphate + H+ + Hexadecenoate (n-C16:1)  (cytosol)
   Genes: (HMPREF9571_RS02390 or HMPREF9571_RS02395 or WP_002515422.1 or WP_074022619.1 or WP_002520207.1 or HMPREF9571_RS00350) or (HMPREF9571_RS01935 or HMPREF9571_RS11080 or HMPREF9571_RS01940 or HMPREF9571_RS11075 or HMPREF9571_RS01945)

113. Lysophospholipase L1 (2-acylglycerophosphotidate, n-C18:1) (LPLIPAL1A181), EC 3.1.1.5
   1-octadec-11-enoyl-sn-glycerol 3-phosphate + H2O → Glycerol 3-phosphate + H+ + octadecenoate (n-C18:1)  (cytosol)
   Genes: (HMPREF9571_RS02390 or HMPREF9571_RS02395 or WP_002515422.1 or WP_074022619.1 or WP_002520207.1 or HMPREF9571_RS00350) or (HMPREF9571_RS01935 or HMPREF9571_RS11075 or HMPREF9571_RS11080 or HMPREF9571_RS01940 or HMPREF9571_RS01945)

114. Lysophospholipase L1 (2-acylglycerophosphoethanolamine, n-C12:0) (LPLIPAL1E120), EC 3.1.1.5
   1-Acyl-sn-glycero-3-phosphoethanolamine (n-C12:0) + H2O → laurate + sn-Glycero-3-phosphoethanolamine + H+  (cytosol)
   Genes: (HMPREF9571_RS02390 or HMPREF9571_RS02395 or WP_002515422.1 or WP_002520207.1 or HMPREF9571_RS00350 or WP_074022619.1) or (HMPREF9571_RS01945 or HMPREF9571_RS11075 or HMPREF9571_RS01940 or HMPREF9571_RS11080 or HMPREF9571_RS01935)

115. Glycerophosphodiester phosphodiesterase (Glycerophosphoethanolamine) (GPDDA2), EC 3.1.4.46
   sn-Glycero-3-phosphoethanolamine + H2O → Ethanolamine + Glycerol 3-phosphate + H+  (cytosol)
   Genes: WP_002516074.1 or HMPREF9571_RS09000 or WP_002520352.1 or WP_002517875.1 or HMPREF9571_RS05385

116. Lysophospholipase L1 (2-acylglycerophosphoethanolamine, n-C14:0) (LPLIPAL1E140), EC 3.1.1.5
   1-Acyl-sn-glycero-3-phosphoethanolamine (n-C14:0) + H2O → sn-Glycero-3-phosphoethanolamine + H+ + tetradecanoate (n-C14:0)  (cytosol)
   Genes: (HMPREF9571_RS02395 or HMPREF9571_RS02390 or WP_074022619.1 or WP_002520207.1 or HMPREF9571_RS00350 or WP_002515422.1) or (HMPREF9571_RS11075 or HMPREF9571_RS11080 or HMPREF9571_RS01940 or HMPREF9571_RS01935 or HMPREF9571_RS01945)

117. Lysophospholipase L1 (2-acylglycerophosphoethanolamine, n-C14:1) (LPLIPAL1E141), EC 3.1.1.5
   1-Acyl-sn-glycero-3-phosphoethanolamine (n-C14:1) + H2O → sn-Glycero-3-phosphoethanolamine + H+ + tetradecenoate (n-C14:1)  (cytosol)
   Genes: (HMPREF9571_RS02390 or HMPREF9571_RS02395 or WP_002515422.1 or WP_074022619.1 or WP_002520207.1 or HMPREF9571_RS00350) or (HMPREF9571_RS01945 or HMPREF9571_RS01935 or HMPREF9571_RS11080 or HMPREF9571_RS01940 or HMPREF9571_RS11075)

118. Lysophospholipase L1 (2-acylglycerophosphoethanolamine, n-C16:0) (LPLIPAL1E160), EC 3.1.1.5
   1-Acyl-sn-glycero-3-phosphoethanolamine (n-C16:0) + H2O → sn-Glycero-3-phosphoethanolamine + H+ + Hexadecanoate (n-C16:0)  (cytosol)
   Genes: (HMPREF9571_RS02395 or HMPREF9571_RS02390 or WP_074022619.1 or WP_002520207.1 or HMPREF9571_RS00350 or WP_002515422.1) or (HMPREF9571_RS01945 or HMPREF9571_RS01940 or HMPREF9571_RS11080 or HMPREF9571_RS11075 or HMPREF9571_RS01935)

119. Lysophospholipase L1 (2-acylglycerophosphoethanolamine, n-C16:1) (LPLIPAL1E161), EC 3.1.1.5
   1-Acyl-sn-glycero-3-phosphoethanolamine (n-C16:1) + H2O → sn-Glycero-3-phosphoethanolamine + H+ + Hexadecenoate (n-C16:1)  (cytosol)
   Genes: (HMPREF9571_RS00350 or WP_002520207.1 or WP_074022619.1 or WP_002515422.1 or HMPREF9571_RS02395 or HMPREF9571_RS02390) or (HMPREF9571_RS11075 or HMPREF9571_RS01940 or HMPREF9571_RS11080 or HMPREF9571_RS01935 or HMPREF9571_RS01945)

120. Lysophospholipase L1 (2-acylglycerophosphoethanolamine, n-C18:0) (LPLIPAL1E180), EC 3.1.1.5
   1-Acyl-sn-glycero-3-phosphoethanolamine (n-C18:0) + H2O → sn-Glycero-3-phosphoethanolamine + H+ + octadecanoate (n-C18:0)  (cytosol)
   Genes: (WP_002515422.1 or WP_002520207.1 or WP_074022619.1 or HMPREF9571_RS00350 or HMPREF9571_RS02390 or HMPREF9571_RS02395) or (HMPREF9571_RS11075 or HMPREF9571_RS01940 or HMPREF9571_RS11080 or HMPREF9571_RS01935 or HMPREF9571_RS01945)

121. Lysophospholipase L1 (2-acylglycerophosphoethanolamine, n-C18:1) (LPLIPAL1E181), EC 3.1.1.5
   1-Acyl-sn-glycero-3-phosphoethanolamine (n-C18:1) + H2O → sn-Glycero-3-phosphoethanolamine + H+ + octadecenoate (n-C18:1)  (cytosol)
   Genes: (HMPREF9571_RS00350 or WP_002520207.1 or WP_074022619.1 or WP_002515422.1 or HMPREF9571_RS02395 or HMPREF9571_RS02390) or (HMPREF9571_RS01935 or HMPREF9571_RS11075 or HMPREF9571_RS11080 or HMPREF9571_RS01940 or HMPREF9571_RS01945)

122. Lysophospholipase L1 (2-acylglycerophosphoglycerol, n-C12:0) (LPLIPAL1G120), EC 3.1.1.5
   1-Acyl-sn-glycero-3-phosphoglycerol (n-C12:0) + H2O → laurate + Glycerophosphoglycerol + H+  (cytosol)
   Genes: (WP_002520207.1 or WP_074022619.1 or HMPREF9571_RS00350 or WP_002515422.1 or HMPREF9571_RS02395 or HMPREF9571_RS02390) or (HMPREF9571_RS11075 or HMPREF9571_RS11080 or HMPREF9571_RS01940 or HMPREF9571_RS01935 or HMPREF9571_RS01945)

123. Glycerophosphodiester phosphodiesterase (Glycerophosphoglycerol) (GPDDA4), EC 3.1.4.46
   Glycerophosphoglycerol + H2O → Glycerol 3-phosphate + Glycerol + H+  (cytosol)
   Genes: WP_002520352.1 or HMPREF9571_RS05385 or WP_002517875.1 or WP_002516074.1 or HMPREF9571_RS09000

124. Lysophospholipase L1 (2-acylglycerophosphoglycerol, n-C14:0) (LPLIPAL1G140), EC 3.1.1.5
   1-Acyl-sn-glycero-3-phosphoglycerol (n-C14:0) + H2O → Glycerophosphoglycerol + H+ + tetradecanoate (n-C14:0)  (cytosol)
   Genes: (HMPREF9571_RS00350 or WP_002520207.1 or WP_074022619.1 or WP_002515422.1 or HMPREF9571_RS02395 or HMPREF9571_RS02390) or (HMPREF9571_RS11075 or HMPREF9571_RS11080 or HMPREF9571_RS01940 or HMPREF9571_RS01935 or HMPREF9571_RS01945)

125. Lysophospholipase L1 (2-acylglycerophosphoglycerol, n-C14:1) (LPLIPAL1G141), EC 3.1.1.5
   1-Acyl-sn-glycero-3-phosphoglycerol (n-C14:1) + H2O → Glycerophosphoglycerol + H+ + tetradecenoate (n-C14:1)  (cytosol)
   Genes: (WP_002515422.1 or WP_002520207.1 or WP_074022619.1 or HMPREF9571_RS00350 or HMPREF9571_RS02390 or HMPREF9571_RS02395) or (HMPREF9571_RS01935 or HMPREF9571_RS01940 or HMPREF9571_RS11080 or HMPREF9571_RS11075 or HMPREF9571_RS01945)

126. Lysophospholipase L1 (2-acylglycerophosphoglycerol, n-C16:0) (LPLIPAL1G160), EC 3.1.1.5
   1-Acyl-sn-glycero-3-phosphoglycerol (n-C16:0) + H2O → Glycerophosphoglycerol + H+ + Hexadecanoate (n-C16:0)  (cytosol)
   Genes: (HMPREF9571_RS02390 or HMPREF9571_RS02395 or WP_002515422.1 or HMPREF9571_RS00350 or WP_002520207.1 or WP_074022619.1) or (HMPREF9571_RS01945 or HMPREF9571_RS01935 or HMPREF9571_RS11075 or HMPREF9571_RS11080 or HMPREF9571_RS01940)

127. Lysophospholipase L1 (2-acylglycerophosphoglycerol, n-C16:1) (LPLIPAL1G161), EC 3.1.1.5
   1-Acyl-sn-glycero-3-phosphoglycerol (n-C16:1) + H2O → Glycerophosphoglycerol + H+ + Hexadecenoate (n-C16:1)  (cytosol)
   Genes: (HMPREF9571_RS02390 or HMPREF9571_RS02395 or WP_002515422.1 or WP_074022619.1 or WP_002520207.1 or HMPREF9571_RS00350) or (HMPREF9571_RS01940 or HMPREF9571_RS11080 or HMPREF9571_RS11075 or HMPREF9571_RS01935 or HMPREF9571_RS01945)

128. Lysophospholipase L1 (2-acylglycerophosphoglycerol, n-C18:0) (LPLIPAL1G180), EC 3.1.1.5
   1-Acyl-sn-glycero-3-phosphoglycerol (n-C18:0) + H2O → Glycerophosphoglycerol + H+ + octadecanoate (n-C18:0)  (cytosol)
   Genes: (HMPREF9571_RS02390 or HMPREF9571_RS02395 or WP_002515422.1 or WP_074022619.1 or WP_002520207.1 or HMPREF9571_RS00350) or (HMPREF9571_RS01945 or HMPREF9571_RS01935 or HMPREF9571_RS01940 or HMPREF9571_RS11080 or HMPREF9571_RS11075)

129. Lysophospholipase L1 (2-acylglycerophosphoglycerol, n-C18:1) (LPLIPAL1G181), EC 3.1.1.5
   1-Acyl-sn-glycero-3-phosphoglycerol (n-C18:1) + H2O → Glycerophosphoglycerol + H+ + octadecenoate (n-C18:1)  (cytosol)
   Genes: (HMPREF9571_RS02390 or HMPREF9571_RS02395 or WP_002515422.1 or HMPREF9571_RS00350 or WP_002520207.1 or WP_074022619.1) or (HMPREF9571_RS11075 or HMPREF9571_RS11080 or HMPREF9571_RS01940 or HMPREF9571_RS01935 or HMPREF9571_RS01945)

130. Lysophospholipase L2 (2-acylglycerophosphotidate, n-C12:0) (LPLIPAL2A120), EC 3.1.1.5
   2-dodecanoyl-sn-glycerol 3-phosphate + H2O → laurate + Glycerol 3-phosphate + 2 H+  (cytosol)
   Genes: (WP_002515422.1 or WP_002520207.1 or WP_074022619.1 or HMPREF9571_RS00350 or HMPREF9571_RS02390 or HMPREF9571_RS02395) or (HMPREF9571_RS01945 or HMPREF9571_RS11075 or HMPREF9571_RS01940 or HMPREF9571_RS11080 or HMPREF9571_RS01935)

131. Lysophospholipase L2 (2-acylglycerophosphotidate, n-C14:0) (LPLIPAL2A140), EC 3.1.1.5
   2-tetradecanoyl-sn-glycerol 3-phosphate + H2O → Glycerol 3-phosphate + 2 H+ + tetradecanoate (n-C14:0)  (cytosol)
   Genes: (WP_074022619.1 or WP_002520207.1 or HMPREF9571_RS00350 or WP_002515422.1 or HMPREF9571_RS02395 or HMPREF9571_RS02390) or (HMPREF9571_RS01945 or HMPREF9571_RS01935 or HMPREF9571_RS01940 or HMPREF9571_RS11080 or HMPREF9571_RS11075)

132. Lysophospholipase L2 (2-acylglycerophosphotidate, n-C14:1) (LPLIPAL2A141), EC 3.1.1.5
   2-tetradec-7-enoyl-sn-glycerol 3-phosphate + H2O → Glycerol 3-phosphate + 2 H+ + tetradecenoate (n-C14:1)  (cytosol)
   Genes: (HMPREF9571_RS02395 or HMPREF9571_RS02390 or WP_002520207.1 or HMPREF9571_RS00350 or WP_074022619.1 or WP_002515422.1) or (HMPREF9571_RS01935 or HMPREF9571_RS11080 or HMPREF9571_RS01940 or HMPREF9571_RS11075 or HMPREF9571_RS01945)

133. Lysophospholipase L2 (2-acylglycerophosphotidate, n-C16:0) (LPLIPAL2A160), EC 3.1.1.5
   2-hexadecanoyl-sn-glycerol 3-phosphate + H2O → Glycerol 3-phosphate + 2 H+ + Hexadecanoate (n-C16:0)  (cytosol)
   Genes: (HMPREF9571_RS02395 or HMPREF9571_RS02390 or WP_074022619.1 or WP_002520207.1 or HMPREF9571_RS00350 or WP_002515422.1) or (HMPREF9571_RS01935 or HMPREF9571_RS11075 or HMPREF9571_RS11080 or HMPREF9571_RS01940 or HMPREF9571_RS01945)

134. Lysophospholipase L2 (2-acylglycerophosphotidate, n-C16:1) (LPLIPAL2A161), EC 3.1.1.5
   2-hexadec-9-enoyl-sn-glycerol 3-phosphate + H2O → Glycerol 3-phosphate + 2 H+ + Hexadecenoate (n-C16:1)  (cytosol)
   Genes: (HMPREF9571_RS02390 or HMPREF9571_RS02395 or WP_002515422.1 or HMPREF9571_RS00350 or WP_002520207.1 or WP_074022619.1) or (HMPREF9571_RS01945 or HMPREF9571_RS01940 or HMPREF9571_RS11080 or HMPREF9571_RS11075 or HMPREF9571_RS01935)

135. Lysophospholipase L2 (2-acylglycerophosphotidate, n-C18:0) (LPLIPAL2A180), EC 3.1.1.5
   2-octadecanoyl-sn-glycerol 3-phosphate + H2O → Glycerol 3-phosphate + 2 H+ + octadecanoate (n-C18:0)  (cytosol)
   Genes: (WP_002515422.1 or WP_074022619.1 or WP_002520207.1 or HMPREF9571_RS00350 or HMPREF9571_RS02390 or HMPREF9571_RS02395) or (HMPREF9571_RS01945 or HMPREF9571_RS11075 or HMPREF9571_RS11080 or HMPREF9571_RS01940 or HMPREF9571_RS01935)

136. Lysophospholipase L2 (2-acylglycerophosphotidate, n-C18:1) (LPLIPAL2A181), EC 3.1.1.5
   2-octadec-11-enoyl-sn-glycerol 3-phosphate + H2O → Glycerol 3-phosphate + 2 H+ + octadecenoate (n-C18:1)  (cytosol)
   Genes: (WP_002515422.1 or HMPREF9571_RS00350 or WP_002520207.1 or WP_074022619.1 or HMPREF9571_RS02390 or HMPREF9571_RS02395) or (HMPREF9571_RS01945 or HMPREF9571_RS01935 or HMPREF9571_RS11075 or HMPREF9571_RS01940 or HMPREF9571_RS11080)

137. Lysophospholipase L2 (2-acylglycerophosphoethanolamine, n-C12:0) (LPLIPAL2E120), EC 3.1.1.5
   2-Acyl-sn-glycero-3-phosphoethanolamine (n-C12:0) + H2O → laurate + sn-Glycero-3-phosphoethanolamine + H+  (cytosol)
   Genes: (WP_074022619.1 or WP_002520207.1 or HMPREF9571_RS00350 or WP_002515422.1 or HMPREF9571_RS02395 or HMPREF9571_RS02390) or (HMPREF9571_RS01945 or HMPREF9571_RS11080 or HMPREF9571_RS01940 or HMPREF9571_RS11075 or HMPREF9571_RS01935)

138. Lysophospholipase L2 (2-acylglycerophosphoethanolamine, n-C14:0) (LPLIPAL2E140), EC 3.1.1.5
   2-Acyl-sn-glycero-3-phosphoethanolamine (n-C14:0) + H2O → sn-Glycero-3-phosphoethanolamine + H+ + tetradecanoate (n-C14:0)  (cytosol)
   Genes: (WP_002520207.1 or HMPREF9571_RS00350 or WP_074022619.1 or WP_002515422.1 or HMPREF9571_RS02395 or HMPREF9571_RS02390) or (HMPREF9571_RS01945 or HMPREF9571_RS01935 or HMPREF9571_RS11075 or HMPREF9571_RS01940 or HMPREF9571_RS11080)

139. Lysophospholipase L2 (2-acylglycerophosphoethanolamine, n-C14:1) (LPLIPAL2E141), EC 3.1.1.5
   2-Acyl-sn-glycero-3-phosphoethanolamine (n-C14:1) + H2O → sn-Glycero-3-phosphoethanolamine + H+ + tetradecenoate (n-C14:1)  (cytosol)
   Genes: (WP_002515422.1 or WP_074022619.1 or WP_002520207.1 or HMPREF9571_RS00350 or HMPREF9571_RS02390 or HMPREF9571_RS02395) or (HMPREF9571_RS01940 or HMPREF9571_RS11080 or HMPREF9571_RS11075 or HMPREF9571_RS01935 or HMPREF9571_RS01945)

140. Lysophospholipase L2 (2-acylglycerophosphoethanolamine, n-C16:0) (LPLIPAL2E160), EC 3.1.1.5
   2-Acyl-sn-glycero-3-phosphoethanolamine (n-C16:0) + H2O → sn-Glycero-3-phosphoethanolamine + H+ + Hexadecanoate (n-C16:0)  (cytosol)
   Genes: (HMPREF9571_RS02395 or HMPREF9571_RS02390 or WP_002520207.1 or HMPREF9571_RS00350 or WP_074022619.1 or WP_002515422.1) or (HMPREF9571_RS01935 or HMPREF9571_RS01940 or HMPREF9571_RS11080 or HMPREF9571_RS11075 or HMPREF9571_RS01945)

141. Lysophospholipase L2 (2-acylglycerophosphoethanolamine, n-C16:1) (LPLIPAL2E161), EC 3.1.1.5
   2-Acyl-sn-glycero-3-phosphoethanolamine (n-C16:1) + H2O → sn-Glycero-3-phosphoethanolamine + H+ + Hexadecenoate (n-C16:1)  (cytosol)
   Genes: (WP_002515422.1 or HMPREF9571_RS00350 or WP_002520207.1 or WP_074022619.1 or HMPREF9571_RS02390 or HMPREF9571_RS02395) or (HMPREF9571_RS11080 or HMPREF9571_RS01940 or HMPREF9571_RS11075 or HMPREF9571_RS01935 or HMPREF9571_RS01945)

142. Lysophospholipase L2 (2-acylglycerophosphoethanolamine, n-C18:0) (LPLIPAL2E180), EC 3.1.1.5
   2-Acyl-sn-glycero-3-phosphoethanolamine (n-C18:0) + H2O → sn-Glycero-3-phosphoethanolamine + H+ + octadecanoate (n-C18:0)  (cytosol)
   Genes: (HMPREF9571_RS02395 or HMPREF9571_RS02390 or HMPREF9571_RS00350 or WP_002520207.1 or WP_074022619.1 or WP_002515422.1) or (HMPREF9571_RS01940 or HMPREF9571_RS11080 or HMPREF9571_RS11075 or HMPREF9571_RS01935 or HMPREF9571_RS01945)

143. Lysophospholipase L2 (2-acylglycerophosphoethanolamine, n-C18:1) (LPLIPAL2E181), EC 3.1.1.5
   2-Acyl-sn-glycero-3-phosphoethanolamine (n-C18:1) + H2O → sn-Glycero-3-phosphoethanolamine + H+ + octadecenoate (n-C18:1)  (cytosol)
   Genes: (HMPREF9571_RS02395 or HMPREF9571_RS02390 or WP_002520207.1 or WP_074022619.1 or HMPREF9571_RS00350 or WP_002515422.1) or (HMPREF9571_RS01945 or HMPREF9571_RS01935 or HMPREF9571_RS11080 or HMPREF9571_RS01940 or HMPREF9571_RS11075)

144. Lysophospholipase L2 (2-acylglycerophosphoglycerol, n-C12:0) (LPLIPAL2G120), EC 3.1.1.5
   2-Acyl-sn-glycero-3-phosphoglycerol (n-C12:0) + H2O → laurate + Glycerophosphoglycerol + H+  (cytosol)
   Genes: (WP_002515422.1 or WP_074022619.1 or WP_002520207.1 or HMPREF9571_RS00350 or HMPREF9571_RS02390 or HMPREF9571_RS02395) or (HMPREF9571_RS11080 or HMPREF9571_RS01940 or HMPREF9571_RS11075 or HMPREF9571_RS01935 or HMPREF9571_RS01945)

145. Lysophospholipase L2 (2-acylglycerophosphoglycerol, n-C14:0) (LPLIPAL2G140), EC 3.1.1.5
   2-Acyl-sn-glycero-3-phosphoglycerol (n-C14:0) + H2O → Glycerophosphoglycerol + H+ + tetradecanoate (n-C14:0)  (cytosol)
   Genes: (HMPREF9571_RS02395 or HMPREF9571_RS02390 or WP_002520207.1 or HMPREF9571_RS00350 or WP_074022619.1 or WP_002515422.1) or (HMPREF9571_RS01935 or HMPREF9571_RS01940 or HMPREF9571_RS11080 or HMPREF9571_RS11075 or HMPREF9571_RS01945)

146. Lysophospholipase L2 (2-acylglycerophosphoglycerol, n-C14:1) (LPLIPAL2G141), EC 3.1.1.5
   2-Acyl-sn-glycero-3-phosphoglycerol (n-C14:1) + H2O → Glycerophosphoglycerol + H+ + tetradecenoate (n-C14:1)  (cytosol)
   Genes: (HMPREF9571_RS02390 or HMPREF9571_RS02395 or WP_002515422.1 or WP_002520207.1 or WP_074022619.1 or HMPREF9571_RS00350) or (HMPREF9571_RS01945 or HMPREF9571_RS11075 or HMPREF9571_RS01940 or HMPREF9571_RS11080 or HMPREF9571_RS01935)

147. Lysophospholipase L2 (2-acylglycerophosphoglycerol, n-C16:0) (LPLIPAL2G160), EC 3.1.1.5
   2-Acyl-sn-glycero-3-phosphoglycerol (n-C16:0) + H2O → Glycerophosphoglycerol + H+ + Hexadecanoate (n-C16:0)  (cytosol)
   Genes: (HMPREF9571_RS02395 or HMPREF9571_RS02390 or HMPREF9571_RS00350 or WP_002520207.1 or WP_074022619.1 or WP_002515422.1) or (HMPREF9571_RS01945 or HMPREF9571_RS01935 or HMPREF9571_RS11080 or HMPREF9571_RS01940 or HMPREF9571_RS11075)

148. Lysophospholipase L2 (2-acylglycerophosphoglycerol, n-C16:1) (LPLIPAL2G161), EC 3.1.1.5
   2-Acyl-sn-glycero-3-phosphoglycerol (n-C16:1) + H2O → Glycerophosphoglycerol + H+ + Hexadecenoate (n-C16:1)  (cytosol)
   Genes: (HMPREF9571_RS02390 or HMPREF9571_RS02395 or WP_002515422.1 or WP_002520207.1 or WP_074022619.1 or HMPREF9571_RS00350) or (HMPREF9571_RS01945 or HMPREF9571_RS01935 or HMPREF9571_RS11075 or HMPREF9571_RS01940 or HMPREF9571_RS11080)

149. Lysophospholipase L2 (2-acylglycerophosphoglycerol, n-C18:0) (LPLIPAL2G180), EC 3.1.1.5
   2-Acyl-sn-glycero-3-phosphoglycerol (n-C18:0) + H2O → Glycerophosphoglycerol + H+ + octadecanoate (n-C18:0)  (cytosol)
   Genes: (HMPREF9571_RS02390 or HMPREF9571_RS02395 or WP_002515422.1 or WP_074022619.1 or WP_002520207.1 or HMPREF9571_RS00350) or (HMPREF9571_RS11080 or HMPREF9571_RS01940 or HMPREF9571_RS11075 or HMPREF9571_RS01935 or HMPREF9571_RS01945)

150. Lysophospholipase L2 (2-acylglycerophosphoglycerol, n-C18:1) (LPLIPAL2G181), EC 3.1.1.5
   2-Acyl-sn-glycero-3-phosphoglycerol (n-C18:1) + H2O → Glycerophosphoglycerol + H+ + octadecenoate (n-C18:1)  (cytosol)
   Genes: (HMPREF9571_RS00350 or WP_002520207.1 or WP_074022619.1 or WP_002515422.1 or HMPREF9571_RS02395 or HMPREF9571_RS02390) or (HMPREF9571_RS01940 or HMPREF9571_RS11080 or HMPREF9571_RS11075 or HMPREF9571_RS01935 or HMPREF9571_RS01945)

151. Phosphoethanolamine Cytidyltransferase (PETHCT), EC 2.7.7.14
   CTP + O-phosphonatoethanaminium(1-) + H+ → CDP-ethanolamine(1-) + Diphosphate  (cytosol)
   Genes: HMPREF9571_RS03540

152. Alkyl Acylglycerol Phosphoethanolamine Transferase (AGLPET)
   1-alkyl 2-acylglycerol + CDP-ethanolamine(1-) + H+ → 1-alkyl 2-acylglycerol 3-phosphoethanolamine + CMP + H2O  (cytosol)
   Genes: WP_002520392.1 or HMPREF9571_RS03165

153. S-Adenosyl-L-Methionine:Ethanolamine-Phosphate N-Methyltransferase (r0480), EC 2.1.1.103
   S-Adenosyl-L-methionine + O-phosphonatoethanaminium(1-) ⇌ N-methylethanolaminium phosphate(1-) + S-Adenosyl-L-homocysteine + H+  (cytosol)
   Genes: WP_002515085.1

154. CTP:N-methylethanolamine-phosphate cytidylyltransferase (MEAPCT)
   N-methylethanolaminium phosphate(1-) + CTP + H+ ⇌ CDP-N-methylethanolamine + Diphosphate  (cytosol)
   Genes: HMPREF9571_RS10110 or WP_002517178.1